One subsystem of new_model_v2 (LewisLabUCSD/celegans_reconciliation), a genome-scale metabolic model of an organism or community that the file does not name: 6 reactions and 3 genes.

1. Purine-nucleoside phosphorylase (Adenosine), EC 2.4.2.1
   Phosphate + Adenosine <=> alpha-D-Ribose 1-phosphate + Adenine  (nucleus)
   Genes: K02D7.1
   Note: proteins: K02D7.1

2. guanosine phosphorylase, EC 2.4.2.1
   Phosphate + Guanosine <=> alpha-D-Ribose 1-phosphate + Guanine  (nucleus)
   Genes: K02D7.1
   Note: proteins: K02D7.1

3. Purine-nucleoside phosphorylase (Adenosine), EC 2.4.2.1
   Phosphate + Adenosine <=> alpha-D-Ribose 1-phosphate + Adenine  (cytosol)
   Genes: K02D7.1
   Note: proteins: K02D7.1

4. Adenine phosphoribosyltransferase, EC 2.4.2.7
   5-Phospho-alpha-D-ribose 1-diphosphate + Adenine => AMP + Diphosphate  (cytosol)
   Genes: T19B4.3
   Note: proteins: T19B4.3

5. guanosine phosphorylase, EC 2.4.2.1
   Phosphate + Guanosine <=> alpha-D-Ribose 1-phosphate + Guanine  (cytosol)
   Genes: K02D7.1
   Note: proteins: K02D7.1

6. Guanine phosphoribosyltransferase, EC 2.4.2.8
   5-Phospho-alpha-D-ribose 1-diphosphate + Guanine <=> Diphosphate + GMP  (cytosol)
   Genes: Y105E8B.5
   Note: proteins: Y105E8B.5

Subsystem: purine and pyrimidine metabolism, purine metabolism